bin_41 (msysbio/microbetag): Arginine and proline metabolism
Organism: an organism or community that the file does not name
26 reactions and 38 genes.
The model file names no subsystems; reactions are grouped by the subsystem or pathway that their identifiers have in BiGG, VMH, KEGG or MetaCyc, so a group may be only a fragment of its pathway.

1. trans-4-Hydroxy-L-proline 2-epimerase (rxn02360_c0), EC 5.1.1.8
   trans-4-Hydroxy-L-proline <-> cis-4-Hydroxy-D-proline  (cytosol)
   Genes: bin_41.peg.4348

2. cis-4-Hydroxy-D-proline:oxygen oxidoreductase (deaminating) (rxn02946_c0), EC 1.4.3.3
   O2 + cis-4-Hydroxy-D-proline -> H2O2 + H+ + 1-Pyrroline-4-hydroxy-2-carboxylate  (cytosol)
   Genes: bin_41.peg.4347 or bin_41.peg.6109

3. 1-Pyrroline-4-hydroxy-2-carboxylate aminohydrolase (decyclizing) (rxn01635_c0), EC 3.5.4.22
   2,5-Dioxopentanoate + NH3 -> 1-Pyrroline-4-hydroxy-2-carboxylate + H2O + H+  (cytosol)
   Genes: bin_41.peg.4344

4. D-Proline:oxygen oxidoreductase (deaminating) (rxn02071_c0), EC 1.4.3.3
   D-Proline + O2 -> 1-Pyrroline-2-carboxylate + H2O2 + H+  (cytosol)
   Genes: bin_41.peg.4347 or bin_41.peg.6109

5. N2-Acetyl-L-ornithine:2-oxoglutarate aminotransferase (rxn01637_c0), EC 2.6.1.11
   2-Oxoglutarate + N-Acetylornithine <-> 2-Acetamido-5-oxopentanoate + L-Glutamate  (cytosol)
   Genes: bin_41.peg.851 or bin_41.peg.3844

6. Acetyl-CoA:L-glutamate N-acetyltransferase (rxn00192_c0), EC 2.3.1.1
   Acetyl-CoA + L-Glutamate -> N-Acetyl-L-glutamate + CoA + H+  (cytosol)
   Genes: bin_41.peg.6389 or bin_41.peg.2462 or bin_41.peg.3379 or bin_41.peg.66 or bin_41.peg.1535 or bin_41.peg.7522 or bin_41.peg.5679 or bin_41.peg.2031 or bin_41.peg.4308 or bin_41.peg.4033 or bin_41.peg.3912

7. N2-Acetyl-L-ornithine:L-glutamate N-acetyltransferase (rxn01636_c0), EC 2.3.1.35
   N-Acetylornithine + L-Glutamate <-> Ornithine + N-Acetyl-L-glutamate  (cytosol)
   Genes: bin_41.peg.3912

8. L-ornithine ammonia-lyase (cyclizing; L-proline-forming) (rxn00471_c0), EC 4.3.1.12
   Ornithine -> NH3 + L-Proline  (cytosol)
   Genes: bin_41.peg.3371

9. Proline dehydrogenase (rxn09188_c0), EC 1.5.99.8
   FAD + L-Proline <-> 1-Pyrroline-5-carboxylate + FADH2  (cytosol)
   Genes: bin_41.peg.2020

10. L-Proline:NADP+ 5-oxidoreductase (rxn00931_c0), EC 1.5.1.2
   NADP + L-Proline <-> NADPH + 2 H+ + 1-Pyrroline-5-carboxylate  (cytosol)
   Genes: bin_41.peg.7116

11. L-Proline:NAD+ 5-oxidoreductase (rxn00929_c0), EC 1.5.1.2
   NAD + L-Proline <-> NADH + 2 H+ + 1-Pyrroline-5-carboxylate  (cytosol)
   Genes: bin_41.peg.7116

12. N2-Acetyl-L-ornithine amidohydrolase (rxn00469_c0), EC 3.5.1.14, 3.5.1.16
   H2O + N-Acetylornithine <-> Acetate + Ornithine  (cytosol)
   Genes: bin_41.peg.1255 or bin_41.peg.661

13. N-acetyl-L-citrulline amidohydrolase (rxn15972_c0), EC 3.5.1.16
   N-Acetyl-L-citrulline + H2O <-> Acetate + Citrulline  (cytosol)
   Genes: bin_41.peg.1255 or bin_41.peg.661

14. Carbamoyl-phosphate:L-ornithine carbamoyltransferase (rxn01019_c0), EC 2.1.3.3
   Ornithine + Carbamoylphosphate -> Phosphate + H+ + Citrulline  (cytosol)
   Genes: bin_41.peg.6990

15. ATP:N-acetyl-L-glutamate 5-phosphotransferase (rxn01917_c0), EC 2.7.2.8
   ATP + N-Acetyl-L-glutamate <-> n-acetylglutamyl-phosphate + ADP  (cytosol)
   Genes: bin_41.peg.5335

16. N-acetyl-L-glutamate-5-semialdehyde:NADP+ 5-oxidoreductase (phosphrylating) (rxn02465_c0), EC 1.2.1.38
   NADPH + H+ + n-acetylglutamyl-phosphate -> NADP + Phosphate + 2-Acetamido-5-oxopentanoate  (cytosol)
   Genes: bin_41.peg.4843

17. 4-Guanidinobutanamide amidohydrolase (rxn02275_c0), EC 3.5.1.4
   4-Guanidinobutanamide + H2O -> 4-Guanidinobutanoate + NH3  (cytosol)
   Genes: bin_41.peg.3507

18. L-arginine carboxy-lyase (agmatine-forming) (rxn00405_c0), EC 4.1.1.19
   L-Arginine + H+ -> Agmatine + CO2  (cytosol)
   Genes: bin_41.peg.4807

19. Agmatine amidinohydrolase (rxn00858_c0), EC 3.5.3.11
   H2O + Agmatine -> Urea + Putrescine  (cytosol)
   Genes: bin_41.peg.7557

20. L-Arginine amidinohydrolase (rxn00394_c0), EC 3.5.3.1
   H2O + L-Arginine -> Urea + Ornithine  (cytosol)
   Genes: bin_41.peg.6885

21. N-Carbamoylputrescine amidohydrolase (rxn00853_c0), EC 3.5.1.53
   N-Carbamoylputrescine + H2O + 2 H+ -> CO2 + NH3 + Putrescine  (cytosol)
   Genes: bin_41.peg.3507

22. 4-Aminobutyraldehyde:NAD+ oxidoreductase (rxn01459_c0), EC 1.2.1.3
   4-Aminobutanal + H2O + NADP -> NADPH + 2 H+ + GABA  (cytosol)
   Genes: bin_41.peg.103 or bin_41.peg.1712 or bin_41.peg.5649 or bin_41.peg.1388 or bin_41.peg.343 or bin_41.peg.4595

23. 4-aminobutanal:NAD+ 1-oxidoreductase (rxn01851_c0), EC 1.2.1.-, 1.2.1.19, 1.2.1.3
   H2O + NAD + 4-Aminobutanal -> NADH + 2 H+ + GABA  (cytosol)
   Genes: bin_41.peg.103 or bin_41.peg.1712 or bin_41.peg.5649 or bin_41.peg.1388 or bin_41.peg.343 or bin_41.peg.4595

24. L-Glutamate 5-semialdehyde:NAD+ oxidoreductase (rxn00183_c0), EC 1.2.1.88, 1.5.1.12
   L-Glutamate5-semialdehyde + H2O + NAD -> NADH + L-Glutamate + 2 H+  (cytosol)
   Genes: bin_41.peg.6747

25. Urea-1-carboxylate amidohydrolase (rxn00002_c0), EC 3.5.1.54
   Allophanate + H2O + 3 H+ -> 2 CO2 + 2 NH3  (cytosol)
   Genes: bin_41.peg.4069 and bin_41.peg.4070

26. L-glutamate 5-semialdehyde dehydratase (spontaneous) (rxn02374_c0)
   L-Glutamate5-semialdehyde -> H2O + H+ + 1-Pyrroline-5-carboxylate  (cytosol)